Arachidonic acid metabolism in Thioalkalivibrio sp. (strain HL-EbGR7)
Subsystem of Path2Models BMID000000141449, a genome-scale metabolic model of Thioalkalivibrio sp. (strain HL-EbGR7). It holds 3 reactions and 3 genes.
The model assigns no subsystems; reactions are grouped by the KEGG pathway of their KEGG reaction, so a group may be only a fragment of its pathway. Arrows are two-way because the pipeline did not curate directions.

1. Glutathione: 15-HPETE oxidoreductase, EC 1.11.1.9
   15(S)-HPETE(1-) + 2 glutathione <=> glutathione disulfide(2-) + H2O + 15(S)-HETE(1-)  (intracellular)
   Genes: Tgr7_1391
   KEGG R07035

2. Glutathione: 5-HPETE oxidoreductase, EC 1.11.1.9
   2 glutathione + 5(S)-HPTE <=> glutathione disulfide(2-) + H2O + 5-hydroxy-6E,8Z,11Z,14Z-icosatetraenoate  (intracellular)
   Genes: Tgr7_1391
   KEGG R07034

3. (5-Glutamyl)-peptide:amino-acid 5-glutamyltransferase, EC 2.3.2.2
   H(+) + an L-amino acid + leukotriene C4 <=> 5-L-glutamyl amino acid + leukotriene D4  (intracellular)
   Genes: Tgr7_0300 or MetaCyc_GH5B_300_MONOMER
   KEGG R03867